Arginine and proline metabolism in Pediococcus acidilactici
Subsystem of 1254.353 (emmamglass/ProbioticsAndWomensHealth), a genome-scale metabolic model of Pediococcus acidilactici. It holds 11 reactions and 14 genes.
The model file names no subsystems; reactions are grouped by the subsystem or pathway that their identifiers have in BiGG, VMH, KEGG or MetaCyc, so a group may be only a fragment of its pathway.
Identifiers like lagg:B0E33_10030 are KEGG genes, often of other species, which seem to stand in for this genome's matching genes.

1. 4-Guanidinobutanamide amidohydrolase (rxn38142_c), EC 3.5.1.4
   4-Guanidinobutanamide + H2O => 4-Guanidinobutanoate + NH3  (cytosol)
   Genes: lagg:B0E33_10030 or paci:A4V11_10085 or vei:Veis_0353

2. Amino-Acid N-Acetyltransferase (rxn33610_c), EC 2.3.1.1
   Acetyl-CoA + L-Glutamate => CoA + N-Acetyl-L-glutamate + H+  (cytosol)
   Genes: dsy:DSY1415 or sthr:BXT84_07140

3. 1-pyrroline-5-carboxylate reductase (rxn38909_c), EC 1.5.1.2
   L-Proline + NADP <=> 1-Pyrroline-5-carboxylate + NADPH + 2 H+  (cytosol)
   Genes: paci:A4V11_05060 or fpla:A4U99_07255

4. 1-pyrroline-5-carboxylate reductase (rxn38910_c), EC 1.5.1.2
   NAD + L-Proline <=> NADH + 2 H+ + 1-Pyrroline-5-carboxylate  (cytosol)
   Genes: paci:A4V11_05060 or fpla:A4U99_07255

5. HPROa (rxn30397_c), EC 1.5.1.2
   trans-4-Hydroxy-L-proline + NAD <=> 3-Hydroxy-L-1-pyrroline-5-carboxylate + NADH + 2 H+  (cytosol)
   Genes: paci:A4V11_05060 or fpla:A4U99_07255

6. L-hydroxyproline dehydrogenase (NADP) (rxn30398_c), EC 1.5.1.2
   NADP + trans-4-Hydroxy-L-proline <=> NADPH + 2 H+ + 3-Hydroxy-L-1-pyrroline-5-carboxylate  (cytosol)
   Genes: paci:A4V11_05060 or fpla:A4U99_07255

7. Carbamoyl-phosphate:L-ornithine carbamoyltransferase (rxn28051_c), EC 2.1.3.3
   Ornithine + Carbamoylphosphate => Citrulline + Phosphate + H+  (cytosol)
   Genes: stq:Spith_0607 or paci:A4V11_07020

8. ARGININE-DEIMINASE-RXN (rxn33448_c), EC 3.5.3.6
   L-Arginine + H2O => NH3 + Citrulline  (cytosol)
   Genes: paci:A4V11_07030

9. Creatinine amidohydrolase (rxn01374_c), EC 3.5.2.10
   Creatinine + H2O <=> Creatine  (cytosol)
   Genes: crs:FQB35_12790

10. Creatinine iminohydrolase (rxn02090_c), EC 3.5.4.1, 3.5.4.21
   H2O + H+ + Creatinine <=> N-Methylhydantoin + NH3  (cytosol)
   Genes: paci:A4V11_07835 or sfa:Sfla_2548

11. rxn05124 (rxn05124_c), EC 1.4.3.-, 1.4.3.M3
   gamma-L-Glutamylputrescine + H2O + O2 => gamma-glutamyl-gamma-butyraldehyde + NH3 + H2O2  (cytosol)
   Genes: bac:BamMC406_5161